Glycerophospholipid metabolism in an organism or community that the file does not name (part 1 of 2)
Subsystem of iEKO11_1354 (pascalaldo/bigg_models_data), a genome-scale metabolic model of an organism or community that the file does not name. It holds 248 reactions and 26 genes.
The model file names no subsystems; reactions are grouped by the subsystem or pathway that their identifiers have in BiGG, VMH, KEGG or MetaCyc, so a group may be only a fragment of its pathway.

- Dodecanoyl-ACP (n-C12:0ACP) + H+ + Phosphate -> acyl carrier protein + Dodecanoly-phosphate (n-C12:0) in the cytosol. acyl-(acyl carrier protein):phosphate acyltransferase (C12:0), encoded by acpP and EKO11_2744.
- Dodecanoly-phosphate (n-C12:0) + Glycerol 3-phosphate -> 1-dodecanoyl-sn-glycerol 3-phosphate + H+ + Phosphate in the cytosol. acyl-phosphate:glycerol-3-phosphate acyltransferase (C12:0), encoded by EKO11_0659.
- 1-dodecanoyl-sn-glycerol 3-phosphate + Dodecanoyl-ACP (n-C12:0ACP) -> acyl carrier protein + 1,2-didodecanoyl-sn-glycerol 3-phosphate in the cytosol. 1-tetradecanoyl-sn-glycerol 3-phosphate O-acyltransferase (n-C12:0) (EC 2.3.1.51), encoded by EKO11_0698.
- CTP + H+ + 1,2-didodecanoyl-sn-glycerol 3-phosphate -> CDP-1,2-didodecanoylglycerol + Diphosphate in the cytosol. CDP-diacylglycerol synthetase (n-C12:0) (EC 2.7.7.41), encoded by EKO11_3743.
- CDP-1,2-didodecanoylglycerol + H2O -> CMP + 2 H+ + 1,2-didodecanoyl-sn-glycerol 3-phosphate in the cytosol. CDP-Diacylglycerol pyrophostatase (n-C12:0) (EC 3.6.1.26), encoded by EKO11_4397.
- H2O + 1,2-didodecanoyl-sn-glycerol 3-phosphate -> 1,2-Diacyl-sn-glycerol (didodecanoyl, n-C12:0) + Phosphate in the cytosol. Phosphatidate phosphatase (n-C12:0), encoded by EKO11_2573.
- 1,2-Diacyl-sn-glycerol (didodecanoyl, n-C12:0) + ATP -> ADP + H+ + 1,2-didodecanoyl-sn-glycerol 3-phosphate in the cytosol. diacylglycerol kinase (n-C12:0), encoded by EKO11_4278.
- CDP-1,2-didodecanoylglycerol + Glycerol 3-phosphate -> CMP + H+ + Phosphatidylglycerophosphate (didodecanoyl, n-C12:0) in the cytosol. Phosphatidylglycerol synthase (n-C12:0) (EC 2.7.8.5), encoded by EKO11_1862.
- H2O + Phosphatidylglycerophosphate (didodecanoyl, n-C12:0) -> Phosphatidylglycerol (didodecanoyl, n-C12:0) + Phosphate in the cytosol. phosphatidylglycerol phosphate phosphatase (n-C14:0) (EC 3.1.3.27), encoded by EKO11_2573 or EKO11_3431.
- 2-Acyl-sn-glycero-3-phosphoethanolamine (n-C12:0) + Phosphatidylglycerol (didodecanoyl, n-C12:0) -> acyl phosphatidylglycerol (n-C12:0) + sn-Glycero-3-phosphoethanolamine in the cytosol. Lysophospholipase L2 (acyltransferase, 2-acyl-glycerophosphoethanolamine, n-C12:0), encoded by EKO11_4532.
- sn-Glycero-3-phosphoethanolamine + H2O -> Ethanolamine + Glycerol 3-phosphate + H+ in the cytosol. Glycerophosphodiester phosphodiesterase (Glycerophosphoethanolamine) (EC 3.1.4.2, 3.1.4.46), encoded by EKO11_0294.
- Glycerol 3-phosphate + Tetradecanoyl-phosphate (n-C14:0) -> 1-tetradecanoyl-sn-glycerol 3-phosphate + H+ + Phosphate in the cytosol. acyl-phosphate:glycerol-3-phosphate acyltransferase (C14:0), encoded by EKO11_0659.
- 1-tetradecanoyl-sn-glycerol 3-phosphate + Myristoyl-ACP (n-C14:0ACP) -> acyl carrier protein + 1,2-ditetradecanoyl-sn-glycerol 3-phosphate in the cytosol. 1-tetradecanoyl-sn-glycerol 3-phosphate O-acyltransferase (n-C14:0) (EC 2.3.1.51), encoded by EKO11_0698.
- CTP + H+ + 1,2-ditetradecanoyl-sn-glycerol 3-phosphate -> CDP-1,2-ditetradecanoylglycerol + Diphosphate in the cytosol. CDP-diacylglycerol synthetase (n-C14:0) (EC 2.7.7.41), encoded by EKO11_3743.
- CDP-1,2-ditetradecanoylglycerol + H2O -> CMP + 2 H+ + 1,2-ditetradecanoyl-sn-glycerol 3-phosphate in the cytosol. CDP-Diacylglycerol pyrophostatase (n-C14:0) (EC 3.6.1.26), encoded by EKO11_4397.
- H2O + 1,2-ditetradecanoyl-sn-glycerol 3-phosphate -> 1,2-Diacyl-sn-glycerol (ditetradecanoyl, n-C14:0) + Phosphate in the cytosol. Phosphatidate phosphatase (n-C14:0), encoded by EKO11_2573.
- 1,2-Diacyl-sn-glycerol (ditetradecanoyl, n-C14:0) + ATP -> ADP + H+ + 1,2-ditetradecanoyl-sn-glycerol 3-phosphate in the cytosol. diacylglycerol kinase (n-C14:0), encoded by EKO11_4278.
- CDP-1,2-ditetradecanoylglycerol + Glycerol 3-phosphate -> CMP + H+ + Phosphatidylglycerophosphate (ditetradecanoyl, n-C14:0) in the cytosol. Phosphatidylglycerol synthase (n-C14:0), encoded by EKO11_1862.
- H2O + Phosphatidylglycerophosphate (ditetradecanoyl, n-C14:0) -> Phosphatidylglycerol (ditetradecanoyl, n-C14:0) + Phosphate in the cytosol. phosphatidylglycerol phosphate phosphatase (n-C14:0), encoded by EKO11_2573 or EKO11_3431.
- 2-Acyl-sn-glycero-3-phosphoethanolamine (n-C14:0) + Phosphatidylglycerol (ditetradecanoyl, n-C14:0) -> acyl phosphatidylglycerol (n-C14:0) + sn-Glycero-3-phosphoethanolamine in the cytosol. Lysophospholipase L2 (acyltransferase, 2-acyl-glycerophosphoethanolamine, n-C14:0), encoded by EKO11_4532.
- 2-Acyl-sn-glycero-3-phosphoglycerol (n-C14:0) + Phosphatidylglycerol (ditetradecanoyl, n-C14:0) -> acyl phosphatidylglycerol (n-C14:0) + Glycerophosphoglycerol in the cytosol. Lysophospholipase L2 (acyltransferase, 2-acyl-glycerophosphoglycerol, n-C14:0), encoded by EKO11_4532.
- Glycerophosphoglycerol + H2O -> Glycerol 3-phosphate + Glycerol + H+ in the cytosol. Glycerophosphodiester phosphodiesterase (Glycerophosphoglycerol) (EC 3.1.4.46), encoded by EKO11_0294.
- Glycerol 3-phosphate + Tetradecanoyl-phosphate (n-C14:1) -> 1-tetradec-7-enoyl-sn-glycerol 3-phosphate + H+ + Phosphate in the cytosol. acyl-phosphate:glycerol-3-phosphate acyltransferase (C14:1), encoded by EKO11_0659.
- 1-tetradec-7-enoyl-sn-glycerol 3-phosphate + cis-tetradec-7-enoyl-[acyl-carrier protein] (n-C14:1) -> acyl carrier protein + 1,2-ditetradec-7-enoyl-sn-glycerol 3-phosphate in the cytosol. 1-tetradec-7-enoyl-sn-glycerol 3-phosphate O-acyltransferase (n-C14:1) (EC 2.3.1.51), encoded by EKO11_0698.
- CTP + H+ + 1,2-ditetradec-7-enoyl-sn-glycerol 3-phosphate -> CDP-1,2-ditetradec-7-enoylglycerol + Diphosphate in the cytosol. CDP-diacylglycerol synthetase (n-C14:1) (EC 2.7.7.41), encoded by EKO11_3743.
- CDP-1,2-ditetradec-7-enoylglycerol + H2O -> CMP + 2 H+ + 1,2-ditetradec-7-enoyl-sn-glycerol 3-phosphate in the cytosol. CDP-Diacylglycerol pyrophostatase (n-C14:1) (EC 3.6.1.26), encoded by EKO11_4397.
- H2O + 1,2-ditetradec-7-enoyl-sn-glycerol 3-phosphate -> 1,2-Diacyl-sn-glycerol (ditetradec-7-enoyl, n-C14:1) + Phosphate in the cytosol. Phosphatidate phosphatase (n-C14:1), encoded by EKO11_2573.
- 1,2-Diacyl-sn-glycerol (ditetradec-7-enoyl, n-C14:1) + ATP -> ADP + H+ + 1,2-ditetradec-7-enoyl-sn-glycerol 3-phosphate in the cytosol. diacylglycerol kinase (n-C14:1), encoded by EKO11_4278.
- CDP-1,2-ditetradec-7-enoylglycerol + Glycerol 3-phosphate -> CMP + H+ + Phosphatidylglycerophosphate (ditetradec-7-enoyl, n-C14:1) in the cytosol. Phosphatidylglycerol synthase (n-C14:1), encoded by EKO11_1862.
- H2O + Phosphatidylglycerophosphate (ditetradec-7-enoyl, n-C14:1) -> Phosphatidylglycerol (ditetradec-7-enoyl, n-C14:1) + Phosphate in the cytosol. phosphatidylglycerol phosphate phosphatase (n-C14:1), encoded by EKO11_2573 or EKO11_3431.
- 2-Acyl-sn-glycero-3-phosphoethanolamine (n-C14:1) + Phosphatidylglycerol (ditetradec-7-enoyl, n-C14:1) -> acyl phosphatidylglycerol (n-C14:1) + sn-Glycero-3-phosphoethanolamine in the cytosol. Lysophospholipase L2 (acyltransferase, 2-acyl-glycerophosphoethanolamine, n-C14:1), encoded by EKO11_4532.
- 2-Acyl-sn-glycero-3-phosphoglycerol (n-C14:1) + Phosphatidylglycerol (ditetradec-7-enoyl, n-C14:1) -> acyl phosphatidylglycerol (n-C14:1) + Glycerophosphoglycerol in the cytosol. Lysophospholipase L2 (acyltransferase, 2-acyl-glycerophosphoglycerol, n-C14:1), encoded by EKO11_4532.
- CDP-1,2-ditetradec-7-enoylglycerol + L-Serine -> CMP + H+ + phosphatidylserine (ditetradec-7-enoyl, n-C14:1) in the cytosol. Phosphatidylserine syntase (n-C14:1), encoded by EKO11_1148.
- H+ + phosphatidylserine (ditetradec-7-enoyl, n-C14:1) -> CO2 + phosphatidylethanolamine (ditetradec-7-enoyl, n-C14:1) in the cytosol. Phosphatidylserine decarboxylase (n-C14:1), encoded by EKO11_4149.
- Glycerol 3-phosphate + Hexadecanoyl-phosphate (n-C16:0) -> 1-hexadecanoyl-sn-glycerol 3-phosphate + H+ + Phosphate in the cytosol. acyl-phosphate:glycerol-3-phosphate acyltransferase (C16:0), encoded by EKO11_0659.
- 1-hexadecanoyl-sn-glycerol 3-phosphate + Palmitoyl-ACP (n-C16:0ACP) -> acyl carrier protein + 1,2-dihexadecanoyl-sn-glycerol 3-phosphate in the cytosol. 1-hexadecanoyl-sn-glycerol 3-phosphate O-acyltransferase (n-C16:0) (EC 2.3.1.51), encoded by EKO11_0698.
- CTP + H+ + 1,2-dihexadecanoyl-sn-glycerol 3-phosphate -> CDP-1,2-dihexadecanoylglycerol + Diphosphate in the cytosol. CDP-diacylglycerol synthetase (n-C16:0) (EC 2.7.7.41), encoded by EKO11_3743.
- CDP-1,2-dihexadecanoylglycerol + H2O -> CMP + 2 H+ + 1,2-dihexadecanoyl-sn-glycerol 3-phosphate in the cytosol. CDP-Diacylglycerol pyrophostatase (n-C16:0) (EC 3.6.1.26), encoded by EKO11_4397.
- H2O + 1,2-dihexadecanoyl-sn-glycerol 3-phosphate -> 1,2-Diacyl-sn-glycerol (dihexadecanoyl, n-C16:0) + Phosphate in the cytosol. Phosphatidate phosphatase (n-C16:0) (EC 3.1.3.4), encoded by EKO11_2573.
- 1,2-Diacyl-sn-glycerol (dihexadecanoyl, n-C16:0) + ATP -> ADP + H+ + 1,2-dihexadecanoyl-sn-glycerol 3-phosphate in the cytosol. diacylglycerol kinase (n-C16:0) (EC 2.7.1.107), encoded by EKO11_4278.
- CDP-1,2-dihexadecanoylglycerol + Glycerol 3-phosphate -> CMP + H+ + Phosphatidylglycerophosphate (dihexadecanoyl, n-C16:0) in the cytosol. Phosphatidylglycerol synthase (n-C16:0) (EC 2.7.8.5), encoded by EKO11_1862.
- H2O + Phosphatidylglycerophosphate (dihexadecanoyl, n-C16:0) -> Phosphatidylglycerol (dihexadecanoyl, n-C16:0) + Phosphate in the cytosol. phosphatidylglycerol phosphate phosphatase (n-C16:0) (EC 3.1.3.27), encoded by EKO11_3431 or EKO11_2573.
- 2-Acyl-sn-glycero-3-phosphoethanolamine (n-C16:0) + Phosphatidylglycerol (dihexadecanoyl, n-C16:0) -> acyl phosphatidylglycerol (n-C16:0) + sn-Glycero-3-phosphoethanolamine in the cytosol. Lysophospholipase L2 (acyltransferase, 2-acyl-glycerophosphoethanolamine, n-C16:0), encoded by EKO11_4532.
- 2-Acyl-sn-glycero-3-phosphoglycerol (n-C16:0) + Phosphatidylglycerol (dihexadecanoyl, n-C16:0) -> acyl phosphatidylglycerol (n-C16:0) + Glycerophosphoglycerol in the cytosol. Lysophospholipase L2 (acyltransferase, 2-acyl-glycerophosphoglycerol, n-C16:0), encoded by EKO11_4532.
- CDP-1,2-dihexadecanoylglycerol + L-Serine -> CMP + H+ + phosphatidylserine (dihexadecanoyl, n-C16:0) in the cytosol. Phosphatidylserine syntase (n-C16:0) (EC 2.7.8.8), encoded by EKO11_1148.
- H+ + phosphatidylserine (dihexadecanoyl, n-C16:0) -> CO2 + phosphatidylethanolamine (dihexadecanoyl, n-C16:0) in the cytosol. Phosphatidylserine decarboxylase (n-C16:0) (EC 4.1.1.65), encoded by EKO11_4149.
- Glycerol 3-phosphate + Hexadecanoyl-phosphate (n-C16:1) -> 1-hexadec-9-enoyl-sn-glycerol 3-phosphate + H+ + Phosphate in the cytosol. acyl-phosphate:glycerol-3-phosphate acyltransferase (C16:1), encoded by EKO11_0659.
- 1-hexadec-9-enoyl-sn-glycerol 3-phosphate + cis-hexadec-9-enoyl-[acyl-carrier protein] (n-C16:1) -> acyl carrier protein + 1,2-dihexadec-9-enoyl-sn-glycerol 3-phosphate in the cytosol. 1-hexadec-7-enoyl-sn-glycerol 3-phosphate O-acyltransferase (n-C16:1) (EC 2.3.1.51), encoded by EKO11_0698.
- CTP + H+ + 1,2-dihexadec-9-enoyl-sn-glycerol 3-phosphate -> CDP-1,2-dihexadec-9-enoylglycerol + Diphosphate in the cytosol. CDP-diacylglycerol synthetase (n-C16:1) (EC 2.7.7.41), encoded by EKO11_3743.
- CDP-1,2-dihexadec-9-enoylglycerol + H2O -> CMP + 2 H+ + 1,2-dihexadec-9-enoyl-sn-glycerol 3-phosphate in the cytosol. CDP-Diacylglycerol pyrophostatase (n-C16:1) (EC 3.6.1.26), encoded by EKO11_4397.
- H2O + 1,2-dihexadec-9-enoyl-sn-glycerol 3-phosphate -> 1,2-Diacyl-sn-glycerol (dihexadec-9-enoyl, n-C16:1) + Phosphate in the cytosol. Phosphatidate phosphatase (n-C16:1), encoded by EKO11_2573.
- 1,2-Diacyl-sn-glycerol (dihexadec-9-enoyl, n-C16:1) + ATP -> ADP + H+ + 1,2-dihexadec-9-enoyl-sn-glycerol 3-phosphate in the cytosol. diacylglycerol kinase (n-C16:1), encoded by EKO11_4278.
- CDP-1,2-dihexadec-9-enoylglycerol + Glycerol 3-phosphate -> CMP + H+ + Phosphatidylglycerophosphate (dihexadec-9-enoyl, n-C16:1) in the cytosol. Phosphatidylglycerol synthase (n-C16:1) (EC 2.7.8.5), encoded by EKO11_1862.
- H2O + Phosphatidylglycerophosphate (dihexadec-9-enoyl, n-C16:1) -> Phosphatidylglycerol (dihexadec-9-enoyl, n-C16:1) + Phosphate in the cytosol. phosphatidylglycerol phosphate phosphatase (n-C16:1) (EC 3.1.3.27), encoded by EKO11_2573 or EKO11_3431.
- 2 S-Adenosyl-L-methionine + Phosphatidylglycerol (dihexadec-9-enoyl, n-C16:1) -> 2 S-Adenosyl-L-homocysteine + cyclopropane phosphatidylglycerol (dihexadec-9,10-cyclo-anoyl, n-C16:0 cyclo) + 2 H+ in the cytosol. cyclopropane fatty acid synthase (Phosphatidylglycerol, n-C16:0) (EC 2.1.1.79), encoded by EKO11_2112.
- 2-Acyl-sn-glycero-3-phosphoethanolamine (n-C16:1) + Phosphatidylglycerol (dihexadec-9-enoyl, n-C16:1) -> acyl phosphatidylglycerol (n-C16:1) + sn-Glycero-3-phosphoethanolamine in the cytosol. Lysophospholipase L2 (acyltransferase, 2-acyl-glycerophosphoethanolamine, n-C16:1), encoded by EKO11_4532.
- 2-Acyl-sn-glycero-3-phosphoglycerol (n-C16:1) + Phosphatidylglycerol (dihexadec-9-enoyl, n-C16:1) -> acyl phosphatidylglycerol (n-C16:1) + Glycerophosphoglycerol in the cytosol. Lysophospholipase L2 (acyltransferase, 2-acyl-glycerophosphoglycerol, n-C16:1), encoded by EKO11_4532.
- CDP-1,2-dihexadec-9-enoylglycerol + L-Serine -> CMP + H+ + phosphatidylserine (dihexadec-9-enoyl, n-C16:1) in the cytosol. Phosphatidylserine syntase (n-C16:1) (EC 2.7.8.8), encoded by EKO11_1148.
- H+ + phosphatidylserine (dihexadec-9-enoyl, n-C16:1) -> CO2 + phosphatidylethanolamine (dihexadec-9enoyl, n-C16:1) in the cytosol. Phosphatidylserine decarboxylase (n-C16:1) (EC 4.1.1.65), encoded by EKO11_4149.
- 2 S-Adenosyl-L-methionine + phosphatidylethanolamine (dihexadec-9enoyl, n-C16:1) -> 2 S-Adenosyl-L-homocysteine + cyclopropane phosphatidylethanolamine (dihexadec-9,10-cyclo-anoyl, n-C16:0 cyclo) + 2 H+ in the cytosol. cyclopropane fatty acid synthase (Phosphatidylethanolamine, n-C16:0) (EC 2.1.1.79), encoded by EKO11_2112.
- Glycerol 3-phosphate + Octadecanoyl-phosphate (n-C18:0) -> 1-octadecanoyl-sn-glycerol 3-phosphate + H+ + Phosphate in the cytosol. acyl-phosphate:glycerol-3-phosphate acyltransferase (C18:0), encoded by EKO11_0659.
- 1-octadecanoyl-sn-glycerol 3-phosphate + Octadecanoyl-ACP (n-C18:0ACP) -> acyl carrier protein + 1,2-dioctadecanoyl-sn-glycerol 3-phosphate in the cytosol. 1-octadecanoyl-sn-glycerol 3-phosphate O-acyltransferase (n-C18:0) (EC 2.3.1.51), encoded by EKO11_0698.
- CTP + H+ + 1,2-dioctadecanoyl-sn-glycerol 3-phosphate -> CDP-1,2-dioctadecanoylglycerol + Diphosphate in the cytosol. CDP-diacylglycerol synthetase (n-C18:0) (EC 2.7.7.41), encoded by EKO11_3743.
- CDP-1,2-dioctadecanoylglycerol + H2O -> CMP + 2 H+ + 1,2-dioctadecanoyl-sn-glycerol 3-phosphate in the cytosol. CDP-Diacylglycerol pyrophostatase (n-C18:0) (EC 3.6.1.26), encoded by EKO11_4397.
- H2O + 1,2-dioctadecanoyl-sn-glycerol 3-phosphate -> 1,2-Diacyl-sn-glycerol (dioctadecanoyl, n-C18:0) + Phosphate in the cytosol. Phosphatidate phosphatase (n-C18:0), encoded by EKO11_2573.
- 1,2-Diacyl-sn-glycerol (dioctadecanoyl, n-C18:0) + ATP -> ADP + H+ + 1,2-dioctadecanoyl-sn-glycerol 3-phosphate in the cytosol. diacylglycerol kinase (n-C18:0), encoded by EKO11_4278.
- CDP-1,2-dioctadecanoylglycerol + Glycerol 3-phosphate -> CMP + H+ + Phosphatidylglycerophosphate (dioctadecanoyl, n-C18:0) in the cytosol. Phosphatidylglycerol synthase (n-C18:0) (EC 2.7.8.5), encoded by EKO11_1862.
- H2O + Phosphatidylglycerophosphate (dioctadecanoyl, n-C18:0) -> Phosphatidylglycerol (dioctadecanoyl, n-C18:0) + Phosphate in the cytosol. phosphatidylglycerol phosphate phosphatase (n-C18:0) (EC 3.1.3.27), encoded by EKO11_3431 or EKO11_2573.
- 2-Acyl-sn-glycero-3-phosphoethanolamine (n-C18:0) + Phosphatidylglycerol (dioctadecanoyl, n-C18:0) -> acyl phosphatidylglycerol (n-C18:0) + sn-Glycero-3-phosphoethanolamine in the cytosol. Lysophospholipase L2 (acyltransferase, 2-acyl-glycerophosphoethanolamine, n-C18:0), encoded by EKO11_4532.
- 2-Acyl-sn-glycero-3-phosphoglycerol (n-C18:0) + Phosphatidylglycerol (dioctadecanoyl, n-C18:0) -> acyl phosphatidylglycerol (n-C18:0) + Glycerophosphoglycerol in the cytosol. Lysophospholipase L2 (acyltransferase, 2-acyl-glycerophosphoglycerol, n-C18:0), encoded by EKO11_4532.
- CDP-1,2-dioctadecanoylglycerol + L-Serine -> CMP + H+ + phosphatidylserine (dioctadecanoyl, n-C18:0) in the cytosol. Phosphatidylserine syntase (n-C18:0) (EC 2.7.8.8), encoded by EKO11_1148.
- H+ + phosphatidylserine (dioctadecanoyl, n-C18:0) -> CO2 + phosphatidylethanolamine (dioctadecanoyl, n-C18:0) in the cytosol. Phosphatidylserine decarboxylase (n-C18:0) (EC 4.1.1.65), encoded by EKO11_4149.
- Glycerol 3-phosphate + Octadecanoyl-phosphate (n-C18:1) -> 1-octadec-11-enoyl-sn-glycerol 3-phosphate + H+ + Phosphate in the cytosol. acyl-phosphate:glycerol-3-phosphate acyltransferase (C18:1), encoded by EKO11_0659.
- 1-octadec-11-enoyl-sn-glycerol 3-phosphate + cis-octadec-11-enoyl-[acyl-carrier protein] (n-C18:1) -> acyl carrier protein + 1,2-dioctadec-11-enoyl-sn-glycerol 3-phosphate in the cytosol. 1-octadec-7-enoyl-sn-glycerol 3-phosphate O-acyltransferase (n-C18:1) (EC 2.3.1.51), encoded by EKO11_0698.
- CTP + H+ + 1,2-dioctadec-11-enoyl-sn-glycerol 3-phosphate -> CDP-1,2-dioctadec-11-enoylglycerol + Diphosphate in the cytosol. CDP-diacylglycerol synthetase (n-C18:1) (EC 2.7.7.41), encoded by EKO11_3743.
- CDP-1,2-dioctadec-11-enoylglycerol + H2O -> CMP + 2 H+ + 1,2-dioctadec-11-enoyl-sn-glycerol 3-phosphate in the cytosol. CDP-Diacylglycerol pyrophostatase (n-C18:1) (EC 3.6.1.26), encoded by EKO11_4397.
- H2O + 1,2-dioctadec-11-enoyl-sn-glycerol 3-phosphate -> 1,2-Diacyl-sn-glycerol (dioctadec-11-enoyl, n-C18:1) + Phosphate in the cytosol. Phosphatidate phosphatase (n-C18:1), encoded by EKO11_2573.
- 1,2-Diacyl-sn-glycerol (dioctadec-11-enoyl, n-C18:1) + ATP -> ADP + H+ + 1,2-dioctadec-11-enoyl-sn-glycerol 3-phosphate in the cytosol. diacylglycerol kinase (n-C18:1), encoded by EKO11_4278.
- CDP-1,2-dioctadec-11-enoylglycerol + Glycerol 3-phosphate -> CMP + H+ + Phosphatidylglycerophosphate (dioctadec-11-enoyl, n-C18:1) in the cytosol. Phosphatidylglycerol synthase (n-C18:1) (EC 2.7.8.5), encoded by EKO11_1862.
- H2O + Phosphatidylglycerophosphate (dioctadec-11-enoyl, n-C18:1) -> Phosphatidylglycerol (dioctadec-11-enoyl, n-C18:1) + Phosphate in the cytosol. phosphatidylglycerol phosphate phosphatase (n-C18:1) (EC 3.1.3.27), encoded by EKO11_2573 or EKO11_3431.
- 2 S-Adenosyl-L-methionine + Phosphatidylglycerol (dioctadec-11-enoyl, n-C18:1) -> 2 S-Adenosyl-L-homocysteine + cyclopropane phosphatidylglycerol (dioctadec-11,12-cyclo-anoyl, n-C18:0 cyclo) + 2 H+ in the cytosol. cyclopropane fatty acid synthase (Phosphatidylglycerol, n-C18:0) (EC 2.1.1.79), encoded by EKO11_2112.
- 2-Acyl-sn-glycero-3-phosphoethanolamine (n-C18:1) + Phosphatidylglycerol (dioctadec-11-enoyl, n-C18:1) -> acyl phosphatidylglycerol (n-C18:1) + sn-Glycero-3-phosphoethanolamine in the cytosol. Lysophospholipase L2 (acyltransferase, 2-acyl-glycerophosphoethanolamine, n-C18:1), encoded by EKO11_4532.
- 2-Acyl-sn-glycero-3-phosphoglycerol (n-C18:1) + Phosphatidylglycerol (dioctadec-11-enoyl, n-C18:1) -> acyl phosphatidylglycerol (n-C18:1) + Glycerophosphoglycerol in the cytosol. Lysophospholipase L2 (acyltransferase, 2-acyl-glycerophosphoglycerol, n-C18:1), encoded by EKO11_4532.
- CDP-1,2-dioctadec-11-enoylglycerol + L-Serine -> CMP + H+ + phosphatidylserine (dioctadec-11-enoyl, n-C18:1) in the cytosol. Phosphatidylserine syntase (n-C18:1) (EC 2.7.8.8), encoded by EKO11_1148.
- H+ + phosphatidylserine (dioctadec-11-enoyl, n-C18:1) -> CO2 + phosphatidylethanolamine (dioctadec-11-enoyl, n-C18:1) in the cytosol. Phosphatidylserine decarboxylase (n-C18:1) (EC 4.1.1.65), encoded by EKO11_4149.
- 2 S-Adenosyl-L-methionine + phosphatidylethanolamine (dioctadec-11-enoyl, n-C18:1) -> 2 S-Adenosyl-L-homocysteine + cyclopropane phosphatidylethanolamine (dioctadec-11,12-cyclo-anoyl, n-C18:0 cyclo) + 2 H+ in the cytosol. cyclopropane fatty acid synthase (Phosphatidylethanolamine, n-C18:0) (EC 2.1.1.79), encoded by EKO11_2112.
- Dodecanoyl-ACP (n-C12:0ACP) + Glycerol 3-phosphate -> 1-dodecanoyl-sn-glycerol 3-phosphate + acyl carrier protein in the cytosol. glycerol-3-phosphate acyltransferase (C12:0) (EC 2.3.1.15), encoded by acpP and EKO11_4279.
- Glycerol 3-phosphate + Myristoyl-ACP (n-C14:0ACP) -> 1-tetradecanoyl-sn-glycerol 3-phosphate + acyl carrier protein in the cytosol. glycerol-3-phosphate acyltransferase (C14:0) (EC 2.3.1.15), encoded by acpP and EKO11_4279.
- Glycerol 3-phosphate + cis-tetradec-7-enoyl-[acyl-carrier protein] (n-C14:1) -> 1-tetradec-7-enoyl-sn-glycerol 3-phosphate + acyl carrier protein in the cytosol. glycerol-3-phosphate acyltransferase (C14:1) (EC 2.3.1.15), encoded by acpP and EKO11_4279.
- Glycerol 3-phosphate + Palmitoyl-ACP (n-C16:0ACP) -> 1-hexadecanoyl-sn-glycerol 3-phosphate + acyl carrier protein in the cytosol. glycerol-3-phosphate acyltransferase (C16:0) (EC 2.3.1.15), encoded by acpP and EKO11_4279.
- Glycerol 3-phosphate + cis-hexadec-9-enoyl-[acyl-carrier protein] (n-C16:1) -> 1-hexadec-9-enoyl-sn-glycerol 3-phosphate + acyl carrier protein in the cytosol. glycerol-3-phosphate acyltransferase (C16:1) (EC 2.3.1.15), encoded by acpP and EKO11_4279.
- Glycerol 3-phosphate + Octadecanoyl-ACP (n-C18:0ACP) -> 1-octadecanoyl-sn-glycerol 3-phosphate + acyl carrier protein in the cytosol. glycerol-3-phosphate acyltransferase (C18:0) (EC 2.3.1.15), encoded by acpP and EKO11_4279.
- Glycerol 3-phosphate + cis-octadec-11-enoyl-[acyl-carrier protein] (n-C18:1) -> 1-octadec-11-enoyl-sn-glycerol 3-phosphate + acyl carrier protein in the cytosol. glycerol-3-phosphate acyltransferase (C18:1) (EC 2.3.1.15), encoded by acpP and EKO11_4279.
- CDP-1,2-ditetradecanoylglycerol + L-Serine -> CMP + H+ + phosphatidylserine (ditetradecanoyl, n-C14:0) in the cytosol. Phosphatidylserine syntase (n-C14:0), encoded by EKO11_1148.
- H+ + phosphatidylserine (ditetradecanoyl, n-C14:0) -> CO2 + phosphatidylethanolamine (ditetradecanoyl, n-C14:0) in the cytosol. Phosphatidylserine decarboxylase (n-C14:0), encoded by EKO11_4149.
- 2-Acyl-sn-glycero-3-phosphoglycerol (n-C12:0) + Phosphatidylglycerol (didodecanoyl, n-C12:0) -> acyl phosphatidylglycerol (n-C12:0) + Glycerophosphoglycerol in the cytosol. Lysophospholipase L2 (acyltransferase, 2-acyl-glycerophosphoglycerol, n-C12:0), encoded by EKO11_4532.
- CDP-1,2-didodecanoylglycerol + L-Serine -> CMP + H+ + phosphatidylserine (didodecanoyl, n-C12:0) in the cytosol. Phosphatidylserine syntase (n-C12:0) (EC 2.7.8.8), encoded by EKO11_1148.
- H+ + phosphatidylserine (didodecanoyl, n-C12:0) -> CO2 + phosphatidylethanolamine (didodecanoyl, n-C12:0) in the cytosol. Phosphatidylserine decarboxylase (n-C12:0) (EC 4.1.1.65), encoded by EKO11_4149.
- Dodecanoly-phosphate (n-C12:0) + H2O -> Dodecanoate (n-C12:0) + 2 H+ + Phosphate in the cytosol. acylphosphatase (C12:0), encoded by EKO11_2862.
- 2-Acyl-sn-glycero-3-phosphoethanolamine (n-C12:0) + ATP + Dodecanoate (n-C12:0) -> AMP + phosphatidylethanolamine (didodecanoyl, n-C12:0) + Diphosphate in the cytosol. 2-acyl-glycerophospho-ethanolamine acyltransferase (n-C12:0), encoded by EKO11_0904.
- 2-Acyl-sn-glycero-3-phosphoglycerol (n-C12:0) + ATP + Dodecanoate (n-C12:0) -> AMP + Phosphatidylglycerol (didodecanoyl, n-C12:0) + Diphosphate in the cytosol. 2-acyl-glycerophospho-glycerol acyltransferase (n-C12:0), encoded by EKO11_0904.
- H+ + Myristoyl-ACP (n-C14:0ACP) + Phosphate -> acyl carrier protein + Tetradecanoyl-phosphate (n-C14:0) in the cytosol. acyl-(acyl carrier protein):phosphate acyltransferase (C14:0), encoded by acpP and EKO11_2744.
- H2O + Tetradecanoyl-phosphate (n-C14:0) -> 2 H+ + Phosphate + tetradecanoate (n-C14:0) in the cytosol. acylphosphatase (C14:0), encoded by EKO11_2862.
- 2-Acyl-sn-glycero-3-phosphoethanolamine (n-C14:0) + ATP + tetradecanoate (n-C14:0) -> AMP + phosphatidylethanolamine (ditetradecanoyl, n-C14:0) + Diphosphate in the cytosol. 2-acyl-glycerophospho-ethanolamine acyltransferase (n-C14:0), encoded by EKO11_0904.
- 2-Acyl-sn-glycero-3-phosphoglycerol (n-C14:0) + ATP + tetradecanoate (n-C14:0) -> AMP + Phosphatidylglycerol (ditetradecanoyl, n-C14:0) + Diphosphate in the cytosol. 2-acyl-glycerophospho-glycerol acyltransferase (n-C14:0), encoded by EKO11_0904.
- H+ + Phosphate + cis-tetradec-7-enoyl-[acyl-carrier protein] (n-C14:1) -> acyl carrier protein + Tetradecanoyl-phosphate (n-C14:1) in the cytosol. acyl-(acyl carrier protein):phosphate acyltransferase (C14:1), encoded by acpP and EKO11_2744.
- H2O + Tetradecanoyl-phosphate (n-C14:1) -> 2 H+ + Phosphate + tetradecenoate (n-C14:1) in the cytosol. acylphosphatase (C14:1), encoded by EKO11_2862.
- 2-Acyl-sn-glycero-3-phosphoethanolamine (n-C14:1) + ATP + tetradecenoate (n-C14:1) -> AMP + phosphatidylethanolamine (ditetradec-7-enoyl, n-C14:1) + Diphosphate in the cytosol. 2-acyl-glycerophospho-ethanolamine acyltransferase (n-C14:1), encoded by EKO11_0904.
- 2-Acyl-sn-glycero-3-phosphoglycerol (n-C14:1) + ATP + tetradecenoate (n-C14:1) -> AMP + Phosphatidylglycerol (ditetradec-7-enoyl, n-C14:1) + Diphosphate in the cytosol. 2-acyl-glycerophospho-glycerol acyltransferase (n-C14:1), encoded by EKO11_0904.
- H+ + Palmitoyl-ACP (n-C16:0ACP) + Phosphate -> acyl carrier protein + Hexadecanoyl-phosphate (n-C16:0) in the cytosol. acyl-(acyl carrier protein):phosphate acyltransferase (C16:0), encoded by acpP and EKO11_2744.
- H2O + Hexadecanoyl-phosphate (n-C16:0) -> 2 H+ + Hexadecanoate (n-C16:0) + Phosphate in the cytosol. acylphosphatase (C16:0), encoded by EKO11_2862.
- 2-Acyl-sn-glycero-3-phosphoethanolamine (n-C16:0) + ATP + Hexadecanoate (n-C16:0) -> AMP + phosphatidylethanolamine (dihexadecanoyl, n-C16:0) + Diphosphate in the cytosol. 2-acyl-glycerophospho-ethanolamine acyltransferase (n-C16:0) (EC 2.3.1.40), encoded by EKO11_0904.
- 2-Acyl-sn-glycero-3-phosphoglycerol (n-C16:0) + ATP + Hexadecanoate (n-C16:0) -> AMP + Phosphatidylglycerol (dihexadecanoyl, n-C16:0) + Diphosphate in the cytosol. 2-acyl-glycerophospho-glycerol acyltransferase (n-C16:0), encoded by EKO11_0904.
- H+ + cis-hexadec-9-enoyl-[acyl-carrier protein] (n-C16:1) + Phosphate -> acyl carrier protein + Hexadecanoyl-phosphate (n-C16:1) in the cytosol. acyl-(acyl carrier protein):phosphate acyltransferase (C16:1), encoded by acpP and EKO11_2744.
- H2O + Hexadecanoyl-phosphate (n-C16:1) -> 2 H+ + Hexadecenoate (n-C16:1) + Phosphate in the cytosol. acylphosphatase (C16:1), encoded by EKO11_2862.
- 2-Acyl-sn-glycero-3-phosphoethanolamine (n-C16:1) + ATP + Hexadecenoate (n-C16:1) -> AMP + phosphatidylethanolamine (dihexadec-9enoyl, n-C16:1) + Diphosphate in the cytosol. 2-acyl-glycerophospho-ethanolamine acyltransferase (n-C16:1), encoded by EKO11_0904.
- 2-Acyl-sn-glycero-3-phosphoglycerol (n-C16:1) + ATP + Hexadecenoate (n-C16:1) -> AMP + Phosphatidylglycerol (dihexadec-9-enoyl, n-C16:1) + Diphosphate in the cytosol. 2-acyl-glycerophospho-glycerol acyltransferase (n-C16:1), encoded by EKO11_0904.
- H+ + Octadecanoyl-ACP (n-C18:0ACP) + Phosphate -> acyl carrier protein + Octadecanoyl-phosphate (n-C18:0) in the cytosol. acyl-(acyl carrier protein):phosphate acyltransferase (C18:0), encoded by acpP and EKO11_2744.
- H2O + Octadecanoyl-phosphate (n-C18:0) -> 2 H+ + octadecanoate (n-C18:0) + Phosphate in the cytosol. acylphosphatase (C18:0), encoded by EKO11_2862.
- 2-Acyl-sn-glycero-3-phosphoethanolamine (n-C18:0) + ATP + octadecanoate (n-C18:0) -> AMP + phosphatidylethanolamine (dioctadecanoyl, n-C18:0) + Diphosphate in the cytosol. 2-acyl-glycerophospho-ethanolamine acyltransferase (n-C18:0) (EC 2.3.1.40), encoded by EKO11_0904.
- 2-Acyl-sn-glycero-3-phosphoglycerol (n-C18:0) + ATP + octadecanoate (n-C18:0) -> AMP + Phosphatidylglycerol (dioctadecanoyl, n-C18:0) + Diphosphate in the cytosol. 2-acyl-glycerophospho-glycerol acyltransferase (n-C18:0), encoded by EKO11_0904.
- H+ + cis-octadec-11-enoyl-[acyl-carrier protein] (n-C18:1) + Phosphate -> acyl carrier protein + Octadecanoyl-phosphate (n-C18:1) in the cytosol. acyl-(acyl carrier protein):phosphate acyltransferase (C18:1), encoded by acpP and EKO11_2744.
- H2O + Octadecanoyl-phosphate (n-C18:1) -> 2 H+ + octadecenoate (n-C18:1) + Phosphate in the cytosol. acylphosphatase (C18:1), encoded by EKO11_2862.
- 2-Acyl-sn-glycero-3-phosphoethanolamine (n-C18:1) + ATP + octadecenoate (n-C18:1) -> AMP + phosphatidylethanolamine (dioctadec-11-enoyl, n-C18:1) + Diphosphate in the cytosol. 2-acyl-glycerophospho-ethanolamine acyltransferase (n-C18:1), encoded by EKO11_0904.
- 2-Acyl-sn-glycero-3-phosphoglycerol (n-C18:1) + ATP + octadecenoate (n-C18:1) -> AMP + Phosphatidylglycerol (dioctadec-11-enoyl, n-C18:1) + Diphosphate in the cytosol. 2-acyl-glycerophospho-glycerol acyltransferase (n-C18:1), encoded by EKO11_0904.